Transport, Outer Membrane Porin in an organism or community that the file does not name
Subsystem of NP_bin_38_pep (JianfengLiu1/Biohydrogen_GEMs_iMeta), a genome-scale metabolic model of an organism or community that the file does not name. It holds 8 reactions.
The model file names no subsystems; reactions are grouped by the subsystem or pathway that their identifiers have in BiGG, VMH, KEGG or MetaCyc, so a group may be only a fragment of its pathway.

1. CO2 transport via diffusion (extracellular to periplasm)
   CO2 [extracellular space] <=> CO2 [periplasm]
   Genes: none (spontaneous)
   MetaNetX MNXR96810

2. H2O transport via diffusion (extracellular to periplasm)
   H2O [extracellular space] <=> H2O [periplasm]
   Genes: none (spontaneous)
   Rhea 29667, 29668; MetaNetX MNXR98641

3. Ammonia transport via diffusion (extracellular to periplasm)
   Ammonium [extracellular space] <=> Ammonium [periplasm]
   Genes: none (spontaneous)
   Rhea 28747, 28748; MetaNetX MNXR101950

4. Oxygen transport via diffusion (extracellular to periplasm)
   O2 [extracellular space] <=> O2 [periplasm]
   Genes: none (spontaneous)
   MetaNetX MNXR102090

Boundary reactions, extracellular space, both ways: L-alanine-D-glutamate-meso-2,6-diaminoheptanedioate; Reduced glutathione; Nitrite; Zinc.